A KEGG organism pathway
Organism: Pseudomonas shahriarae (Prokaryotes > Bacteria > other Gammaproteobacteria > Pseudomonas) (part 1 of 3)
Derived from the reference map by orthology, which does not show that the pathway is active here.

Reaction sequence 1:
Step 1: beta-D-Glucose 6-phosphate <=> D-Glucono-1,5-lactone 6-phosphate. beta-D-Glucose 6-phosphate + NADP+ <=> D-Glucono-1,5-lactone 6-phosphate + NADPH + H+ (R02736, EC 1.1.1.363, 1.1.1.49). Catalysed by glucose-6-phosphate 1-dehydrogenase: zwf (HU773_014650), zwf (HU773_021210). Alternatively: beta-D-Glucose 6-phosphate + NAD+ <=> D-Glucono-1,5-lactone 6-phosphate + NADH + H+ (R10907, EC 1.1.1.363). Catalysed by glucose-6-phosphate 1-dehydrogenase: zwf.
Step 2: D-Glucono-1,5-lactone 6-phosphate <=> 6-Phospho-D-gluconate. D-Glucono-1,5-lactone 6-phosphate + H2O <=> 6-Phospho-D-gluconate (R02035, EC 3.1.1.31). Catalysed by 6-phosphogluconolactonase: pgl (HU773_021205); 6-phosphogluconolactonase: HU773_011835.
Step 3: 6-Phospho-D-gluconate <=> D-Ribulose 5-phosphate. 6-Phospho-D-gluconate + NADP+ <=> D-Ribulose 5-phosphate + CO2 + NADPH + H+ (R01528, EC 1.1.1.44). Catalysed by 6-phosphogluconate dehydrogenase: gnd (HU773_014655). Alternatively: 6-Phospho-D-gluconate + NAD+ <=> D-Ribulose 5-phosphate + CO2 + NADH + H+ (R10221, EC 1.1.1.343). Catalysed by 6-phosphogluconate dehydrogenase: gnd.
Step 4: D-Ribulose 5-phosphate <=> D-Xylulose 5-phosphate (R01529, EC 5.1.3.1). Catalysed by ribulose-phosphate 3-epimerase: rpe (HU773_025375).
Step 5: From the product of step 3: D-Ribulose 5-phosphate <=> D-Ribose 5-phosphate. D-Ribose 5-phosphate <=> D-Ribulose 5-phosphate (R01056, EC 5.3.1.6). Catalysed by ribose 5-phosphate isomerase A: rpiA (HU773_026640); ribose 5-phosphate isomerase B: rpiB (HU773_015980).
Step 6: D-Ribose 5-phosphate + D-Xylulose 5-phosphate <=> Sedoheptulose 7-phosphate + D-Glyceraldehyde 3-phosphate. Sedoheptulose 7-phosphate + D-Glyceraldehyde 3-phosphate <=> D-Ribose 5-phosphate + D-Xylulose 5-phosphate (R01641, EC 2.2.1.1). Catalysed by transketolase: tkt (HU773_026080).
Step 7: Sedoheptulose 7-phosphate + D-Glyceraldehyde 3-phosphate <=> D-Erythrose 4-phosphate + D-Fructose 6-phosphate (R08575, EC 2.2.1.2). Catalysed by transaldolase: tal (HU773_019450).
Step 8: D-Erythrose 4-phosphate + D-Xylulose 5-phosphate <=> D-Fructose 6-phosphate + D-Glyceraldehyde 3-phosphate. D-Fructose 6-phosphate + D-Glyceraldehyde 3-phosphate <=> D-Erythrose 4-phosphate + D-Xylulose 5-phosphate (R01067, EC 2.2.1.1). Catalysed by transketolase: tkt.
Step 9: D-Fructose 6-phosphate <=> alpha-D-Glucose 6-phosphate. alpha-D-Glucose 6-phosphate <=> D-Fructose 6-phosphate (R13199, EC 5.3.1.9). Catalysed by glucose-6-phosphate isomerase: pgi (HU773_004730).
Step 10: alpha-D-Glucose 6-phosphate <=> beta-D-Glucose 6-phosphate (R02739, EC 5.1.3.15, 5.3.1.9). Catalysed by glucose-6-phosphate 1-epimerase: HU773_000480; glucose-6-phosphate isomerase: pgi.

Reaction sequence 2 (genes listed for only part of it):
Step 1: L-Lysine <=> 5-Aminopentanamide. L-Lysine + Oxygen <=> 5-Aminopentanamide + CO2 + H2O (R00449, EC 1.13.12.2). Catalysed by lysine 2-monooxygenase: HU773_025540.
Step 2: 5-Aminopentanamide <=> 5-Aminopentanoate. 5-Aminopentanamide + H2O <=> 5-Aminopentanoate + Ammonia (R02273, EC 3.5.1.30). Catalysed by 5-aminopentanamidase: HU773_025545.
Step 3: 5-Aminopentanoate <=> 5-Oxopentanoate. 5-Aminopentanoate + 2-Oxoglutarate <=> 5-Oxopentanoate + L-Glutamate (R02274, EC 2.6.1.48). Catalysed by 4-aminobutyrate aminotransferase / (S)-3-amino-2-methylpropionate transaminase / 5-aminovalerate transaminase: HU773_022355; 5-aminovalerate/4-aminobutyrate aminotransferase: gabT (HU773_001800).
Step 4: 5-Oxopentanoate <=> Glutarate. 5-Oxopentanoate + NAD+ + H2O <=> Glutarate + NADH + H+ (R02401, EC 1.2.1.20). Catalysed by succinate-semialdehyde dehydrogenase / glutarate-semialdehyde dehydrogenase: gabD (HU773_001795).
Step 5: Glutarate + 2-Oxoglutarate <=> (S)-2-Hydroxyglutarate + Succinate. Reaction R12216. No gene is listed for this step.
Step 6: (S)-2-Hydroxyglutarate <=> 2-Oxoglutarate. (S)-2-Hydroxyglutarate + Quinone <=> 2-Oxoglutarate + Hydroquinone (R12217, EC 1.1.5.13). Catalysed by (S)-2-hydroxyglutarate dehydrogenase: lhgO (HU773_012420).
Step 7: From the product of step 4: Glutarate <=> Glutaryl-CoA. Glutarate + Succinyl-CoA <=> Glutaryl-CoA + Succinate (R13035, EC 2.8.3.-). Catalysed by glutaryl-CoA transferase: HU773_001535.
Step 8: Glutaryl-CoA <=> Crotonoyl-CoA. Glutaryl-CoA + Electron-transferring flavoprotein <=> Crotonoyl-CoA + Reduced electron-transferring flavoprotein + CO2 (R02488, EC 1.3.8.6). Catalysed by glutaryl-CoA dehydrogenase: HU773_001530.
Step 9: Crotonoyl-CoA <=> (S)-3-Hydroxybutanoyl-CoA. (S)-3-Hydroxybutanoyl-CoA <=> Crotonoyl-CoA + H2O (R03026, EC 4.2.1.17). Catalysed by enoyl-CoA hydratase: HU773_013135; 3-hydroxyacyl-CoA dehydrogenase / enoyl-CoA hydratase / 3-hydroxybutyryl-CoA epimerase: HU773_020250; 3-hydroxyacyl-CoA dehydrogenase / enoyl-CoA hydratase / 3-hydroxybutyryl-CoA epimerase / enoyl-CoA isomerase: fadB (HU773_019610).
Step 10: (S)-3-Hydroxybutanoyl-CoA <=> Acetoacetyl-CoA. (S)-3-Hydroxybutanoyl-CoA + NAD+ <=> Acetoacetyl-CoA + NADH + H+ (R01975, EC 1.1.1.35). Catalysed by 3-hydroxyacyl-CoA dehydrogenase / enoyl-CoA hydratase / 3-hydroxybutyryl-CoA epimerase: HU773_020250; 3-hydroxyacyl-CoA dehydrogenase / enoyl-CoA hydratase / 3-hydroxybutyryl-CoA epimerase / enoyl-CoA isomerase: fadB.
Step 11: Acetoacetyl-CoA <=> Acetyl-CoA. 2 Acetyl-CoA <=> CoA + Acetoacetyl-CoA (R00238, EC 2.3.1.16, 2.3.1.9). Catalysed by acetyl-CoA C-acetyltransferase: HU773_003990, HU773_011790, HU773_013125, HU773_017260, HU773_020255; acetyl-CoA acyltransferase: HU773_009795, fadA (HU773_019605).

Reaction sequence 3:
Step 1: Benzoate <=> (1R,6S)-1,6-Dihydroxycyclohexa-2,4-diene-1-carboxylate. Benzoate + NADH + H+ + Oxygen <=> (1R,6S)-1,6-Dihydroxycyclohexa-2,4-diene-1-carboxylate + NAD+ (R05621, EC 1.14.12.10). Catalysed by benzoate/toluate 1,2-dioxygenase subunit alpha: HU773_013505; benzoate/toluate 1,2-dioxygenase subunit beta: benB (HU773_013510); benzoate/toluate 1,2-dioxygenase reductase component: HU773_013515.
Step 2: (1R,6S)-1,6-Dihydroxycyclohexa-2,4-diene-1-carboxylate <=> Catechol. (1R,6S)-1,6-Dihydroxycyclohexa-2,4-diene-1-carboxylate + NAD+ <=> Catechol + NADH + CO2 + H+ (R00813, EC 1.3.1.25). Catalysed by dihydroxycyclohexadiene carboxylate dehydrogenase: HU773_013520.
Step 3: New starting compound: Toluate <=> cis-1,2-Dihydroxy-4-methylcyclohexa-3,5-diene-1-carboxylate. Toluate + Oxygen + NADH + H+ <=> cis-1,2-Dihydroxy-4-methylcyclohexa-3,5-diene-1-carboxylate + NAD+ (R05290, EC 1.14.12.-). Catalysed by benzoate/toluate 1,2-dioxygenase subunit alpha: HU773_013505; benzoate/toluate 1,2-dioxygenase subunit beta: benB; benzoate/toluate 1,2-dioxygenase reductase component: HU773_013515.
Step 4: cis-1,2-Dihydroxy-4-methylcyclohexa-3,5-diene-1-carboxylate <=> 4-Methylcatechol. cis-1,2-Dihydroxy-4-methylcyclohexa-3,5-diene-1-carboxylate + NAD+ <=> 4-Methylcatechol + CO2 + NADH + H+ (R05292, EC 1.3.1.67). Catalysed by dihydroxycyclohexadiene carboxylate dehydrogenase: HU773_013520.
Step 5: New starting compound: o-Toluate <=> 1,2-Dihydroxy-6-methylcyclohexa-3,5-dienecarboxylate. o-Toluate + Oxygen + NADH + H+ <=> 1,2-Dihydroxy-6-methylcyclohexa-3,5-dienecarboxylate + NAD+ (R05428, EC 1.14.12.-). Catalysed by benzoate/toluate 1,2-dioxygenase subunit alpha: HU773_013505; benzoate/toluate 1,2-dioxygenase subunit beta: benB; benzoate/toluate 1,2-dioxygenase reductase component: HU773_013515.
Step 6: 1,2-Dihydroxy-6-methylcyclohexa-3,5-dienecarboxylate <=> 2,3-Dihydroxytoluene. 1,2-Dihydroxy-6-methylcyclohexa-3,5-dienecarboxylate + NAD+ <=> 2,3-Dihydroxytoluene + NADH + CO2 + H+ (R05314, EC 1.3.1.68). Catalysed by dihydroxycyclohexadiene carboxylate dehydrogenase: HU773_013520.
Step 7: New starting compound: m-Methylbenzoate <=> 1,6-Dihydroxy-5-methylcyclohexa-2,4-dienecarboxylate. m-Methylbenzoate + NADH + Oxygen + H+ <=> 1,6-Dihydroxy-5-methylcyclohexa-2,4-dienecarboxylate + NAD+ (R05665, EC 1.14.12.-). Catalysed by benzoate/toluate 1,2-dioxygenase subunit alpha: HU773_013505; benzoate/toluate 1,2-dioxygenase subunit beta: benB; benzoate/toluate 1,2-dioxygenase reductase component: HU773_013515.
Step 8: 1,6-Dihydroxy-5-methylcyclohexa-2,4-dienecarboxylate <=> 2,3-Dihydroxytoluene. 1,6-Dihydroxy-5-methylcyclohexa-2,4-dienecarboxylate + NAD+ <=> 2,3-Dihydroxytoluene + CO2 + NADH + H+ (R05309, EC 1.3.1.-). Catalysed by dihydroxycyclohexadiene carboxylate dehydrogenase: HU773_013520.

Reaction sequence 4:
Step 1: Oxaloacetate + Propanoyl-CoA <=> 2-Methylcitrate. 2-Methylcitrate + CoA <=> Propanoyl-CoA + Oxaloacetate + H2O (R00931, EC 2.3.3.5). Catalysed by 2-methylcitrate synthase: prpC (HU773_020125).
Step 2: 2-Methylcitrate <=> 2-Methyl-trans-aconitate. 2-Methylcitrate <=> 2-Methyl-trans-aconitate + H2O (R11263, EC 4.2.1.117). Catalysed by 2-methylcitrate dehydratase (2-methyl-trans-aconitate forming): acnD (HU773_020120), HU773_024745.
Step 3: 2-Methyl-trans-aconitate <=> (Z)-But-2-ene-1,2,3-tricarboxylate (R11264, EC 5.3.3.-). Catalysed by 2-methylaconitate isomerase: prpF (HU773_020115), prpF (HU773_024740).
* Alternative to steps 2-3: 2-Methylcitrate <=> (Z)-But-2-ene-1,2,3-tricarboxylate. 2-Methylcitrate <=> (Z)-But-2-ene-1,2,3-tricarboxylate + H2O (R04424, EC 4.2.1.79). Catalysed by 2-methylcitrate dehydratase: prpD (HU773_020110).
Step 4: (Z)-But-2-ene-1,2,3-tricarboxylate <=> (2S,3R)-3-Hydroxybutane-1,2,3-tricarboxylate. (2S,3R)-3-Hydroxybutane-1,2,3-tricarboxylate <=> (Z)-But-2-ene-1,2,3-tricarboxylate + H2O (R04425, EC 4.2.1.99). Catalysed by aconitate hydratase 2 / 2-methylisocitrate dehydratase: acnB (HU773_011985); aconitate hydratase A / 2-methylisocitrate dehydratase: acnA (HU773_019670).
Step 5: (2S,3R)-3-Hydroxybutane-1,2,3-tricarboxylate <=> Succinate. (2S,3R)-3-Hydroxybutane-1,2,3-tricarboxylate <=> Pyruvate + Succinate (R00409, EC 4.1.3.30). Catalysed by isocitrate/methylisocitrate lyase: aceA (HU773_016410); methylisocitrate lyase: prpB (HU773_020130).
Step 6: Succinate <=> Fumarate. Quinone + Succinate <=> Hydroquinone + Fumarate (R02164, EC 1.3.5.1). Catalysed by succinate dehydrogenase flavoprotein subunit: sdhA (HU773_008820); succinate dehydrogenase iron-sulfur subunit: HU773_008825; succinate dehydrogenase cytochrome b subunit: sdhC (HU773_008810); succinate dehydrogenase membrane anchor subunit: sdhD (HU773_008815).
Step 7: Fumarate <=> (S)-Malate. (S)-Malate <=> Fumarate + H2O (R01082, EC 4.2.1.2). Catalysed by fumarate hydratase, class I: HU773_021745; fumarate hydratase, class II: HU773_009805, HU773_023460.
Step 8: (S)-Malate <=> Oxaloacetate. (S)-Malate + Quinone <=> Oxaloacetate + Hydroquinone (R00361, EC 1.1.5.4). Catalysed by malate dehydrogenase (quinone): mqo (HU773_019395), mqo (HU773_023315).

Reaction sequence 5:
Step 1: Nitrate <=> Nitrite. Nitrite + Acceptor + H2O <=> Nitrate + Reduced acceptor (R00798, EC 1.7.99.-). Catalysed by nitrate reductase / nitrite oxidoreductase, alpha subunit: HU773_015025; nitrate reductase / nitrite oxidoreductase, beta subunit: narH (HU773_015020); assimilatory nitrate reductase catalytic subunit: HU773_020020; nitrate reductase gamma subunit: narI (HU773_015010).
Step 2: Nitrite <=> Nitric oxide. Nitric oxide + H2O + Ferricytochrome c <=> Nitrite + Ferrocytochrome c + H+ (R00783, EC 1.7.2.1). Catalysed by nitrite reductase (NO-forming) / hydroxylamine reductase: HU773_015105. Alternatively: Nitric oxide + H2O + Oxidized azurin <=> Nitrite + Reduced azurin + H+ (R00785, EC 1.7.2.1). Catalysed by nitrite reductase (NO-forming) / hydroxylamine reductase: HU773_015105.
Step 3: Nitric oxide <=> Nitrous oxide. 2 Nitric oxide + 2 Ferrocytochrome c + 2 H+ <=> Nitrous oxide + 2 Ferricytochrome c + H2O (R00294, EC 1.7.2.5). Catalysed by nitric oxide reductase subunit C: HU773_012525; nitric oxide reductase subunit B: HU773_012530.
Step 4: Nitrous oxide <=> Nitrogen. Nitrogen + 2 Ferricytochrome c + H2O <=> Nitrous oxide + 2 Ferrocytochrome c + 2 H+ (R02804, EC 1.7.2.4). Catalysed by nitrous-oxide reductase: HU773_012030.

Reaction sequence 6:
Step 1: 3,4-Dihydroxyphenylacetate <=> 2-Hydroxy-5-carboxymethylmuconate semialdehyde. 3,4-Dihydroxyphenylacetate + Oxygen <=> 2-Hydroxy-5-carboxymethylmuconate semialdehyde (R03303, EC 1.13.11.15). Catalysed by 3,4-dihydroxyphenylacetate 2,3-dioxygenase: hpaD (HU773_017850).
Step 2: 2-Hydroxy-5-carboxymethylmuconate semialdehyde <=> 5-Carboxymethyl-2-hydroxymuconate. 2-Hydroxy-5-carboxymethylmuconate semialdehyde + NAD+ + H2O <=> 5-Carboxymethyl-2-hydroxymuconate + NADH + H+ (R04418, EC 1.2.1.60). Catalysed by 5-carboxymethyl-2-hydroxymuconic-semialdehyde dehydrogenase: hpaE (HU773_017845).
Step 3: 5-Carboxymethyl-2-hydroxymuconate <=> 5-Carboxy-2-oxohept-3-enedioate (R04379, EC 5.3.3.10). Catalysed by 5-carboxymethyl-2-hydroxymuconate isomerase: HU773_017855.
Step 4: 5-Carboxy-2-oxohept-3-enedioate <=> 2-Hydroxyhepta-2,4-dienedioate. 5-Carboxy-2-oxohept-3-enedioate <=> 2-Hydroxyhepta-2,4-dienedioate + CO2 (R04380, EC 4.1.1.68). Catalysed by 5-oxopent-3-ene-1,2,5-tricarboxylate decarboxylase / 2-hydroxyhepta-2,4-diene-1,7-dioate isomerase: HU773_017835, HU773_017840.
Step 5: 2-Hydroxyhepta-2,4-dienedioate <=> 2-Oxohept-3-enedioate. 2-Oxohept-3-enedioate <=> 2-Hydroxyhepta-2,4-dienedioate (R04134, EC 5.3.3.-). Catalysed by 5-oxopent-3-ene-1,2,5-tricarboxylate decarboxylase / 2-hydroxyhepta-2,4-diene-1,7-dioate isomerase: HU773_017835, HU773_017840.

Reaction sequence 7:
Step 1: beta-D-Glucose 6-phosphate <=> D-Glucono-1,5-lactone 6-phosphate. Reaction R02736 (zwf), as in step 1 of reaction sequence 1.
Step 2: D-Glucono-1,5-lactone 6-phosphate <=> 6-Phospho-D-gluconate. Reaction R02035 (pgl, HU773_011835), as in step 2 of reaction sequence 1.
Step 3: 6-Phospho-D-gluconate <=> 2-Dehydro-3-deoxy-6-phospho-D-gluconate. 6-Phospho-D-gluconate <=> 2-Dehydro-3-deoxy-6-phospho-D-gluconate + H2O (R02036, EC 4.2.1.12). Catalysed by phosphogluconate dehydratase: edd (HU773_021800).
Step 4: 2-Dehydro-3-deoxy-6-phospho-D-gluconate <=> D-Glyceraldehyde 3-phosphate + Pyruvate (R05605, EC 4.1.2.14). Catalysed by 2-dehydro-3-deoxyphosphogluconate aldolase / (4S)-4-hydroxy-2-oxoglutarate aldolase: HU773_021200.

Reaction sequence 8:
Step 1: Sulfate <=> Adenylyl sulfate. ATP + Sulfate <=> Diphosphate + Adenylyl sulfate (R00529, EC 2.7.7.4). Catalysed by bifunctional enzyme CysN/CysC: cysN (HU773_005360); sulfate adenylyltransferase subunit 2: cysD (HU773_005355).
Step 2: Adenylyl sulfate <=> 3'-Phosphoadenylyl sulfate. ATP + Adenylyl sulfate <=> ADP + 3'-Phosphoadenylyl sulfate (R00509, EC 2.7.1.25). Catalysed by bifunctional enzyme CysN/CysC: cysN.
Step 3: 3'-Phosphoadenylyl sulfate <=> Sulfite. Thioredoxin + 3'-Phosphoadenylyl sulfate <=> Thioredoxin disulfide + Sulfite + Adenosine 3',5'-bisphosphate (R02021, EC 1.8.4.8). Catalysed by phosphoadenosine phosphosulfate reductase: HU773_020170.
Step 4: Sulfite <=> Hydrogen sulfide. Hydrogen sulfide + 3 NADP+ + 3 H2O <=> Sulfite + 3 NADPH + 3 H+ (R00858, EC 1.8.1.2). Catalysed by sulfite reductase (NADPH) flavoprotein alpha-component: HU773_023775; sulfite reductase (NADPH) hemoprotein beta-component: HU773_013050, HU773_014790.

Reaction sequence 9:
Step 1: Catechol <=> cis,cis-Muconate. Catechol + Oxygen <=> cis,cis-Muconate (R00817, EC 1.13.11.1). Catalysed by catechol 1,2-dioxygenase: catA (HU773_004265).
Step 2: cis,cis-Muconate <=> (S)-5-Oxo-2,5-dihydrofuran-2-acetate (R06989, EC 5.5.1.1). Catalysed by muconate cycloisomerase: HU773_004255.
Step 3: (S)-5-Oxo-2,5-dihydrofuran-2-acetate <=> 2-Oxo-2,3-dihydrofuran-5-acetate (R06990, EC 5.3.3.4). Catalysed by muconolactone D-isomerase: catC (HU773_004260).
Step 4: 2-Oxo-2,3-dihydrofuran-5-acetate <=> 3-Oxoadipate. 2-Oxo-2,3-dihydrofuran-5-acetate + H2O <=> 3-Oxoadipate (R02991, EC 3.1.1.24). Catalysed by 3-oxoadipate enol-lactonase: pcaD (HU773_007160), HU773_007900.

Reaction sequence 10:
Step 1: Nitrate <=> Nitrite. Reaction R00798 (HU773_015025, narH, HU773_020020, narI), as in step 1 of reaction sequence 5.
Step 2: Nitrite <=> Ammonia. Ammonia + 3 NAD+ + 2 H2O <=> Nitrite + 3 NADH + 3 H+ (R00787, EC 1.7.1.4). Catalysed by nitrite reductase [NAD(P)H] small subunit: nirD (HU773_020015); nitrite reductase [NAD(P)H] large subunit: nirB (HU773_020010). Alternatively: Ammonia + 3 NADP+ + 2 H2O <=> Nitrite + 3 NADPH + 3 H+ (R00789, EC 1.7.1.4). Catalysed by nitrite reductase [NAD(P)H] small subunit: nirD; nitrite reductase [NAD(P)H] large subunit: nirB.

Reaction sequence 11:
Step 1: Anthranilate <=> Catechol. Anthranilate + Oxygen + NADH + H+ <=> Catechol + Ammonia + CO2 + NAD+ (R00823, EC 1.14.12.1). Catalysed by anthranilate 1,2-dioxygenase (deaminating, decarboxylating) large subunit: antA (HU773_004240); anthranilate 1,2-dioxygenase (deaminating, decarboxylating) small subunit: antB (HU773_004235); anthranilate 1,2-dioxygenase reductase component: antC (HU773_004230). Alternatively: Anthranilate + Oxygen + NADPH + H+ <=> Catechol + Ammonia + CO2 + NADP+ (R00825, EC 1.14.12.1). Catalysed by anthranilate 1,2-dioxygenase (deaminating, decarboxylating) large subunit: antA; anthranilate 1,2-dioxygenase (deaminating, decarboxylating) small subunit: antB; anthranilate 1,2-dioxygenase reductase component: antC.

Reaction sequence 12 (genes listed for only part of it):
Step 1: CO2 + D-Ribulose 1,5-bisphosphate <=> 3-Phospho-D-glycerate. Reaction R00024. No gene is listed for this step.
Step 2: 3-Phospho-D-glycerate <=> 3-Phospho-D-glyceroyl phosphate. ATP + 3-Phospho-D-glycerate <=> ADP + 3-Phospho-D-glyceroyl phosphate (R01512, EC 2.7.2.3). Catalysed by phosphoglycerate kinase: HU773_026070.
Step 3: 3-Phospho-D-glyceroyl phosphate <=> D-Glyceraldehyde 3-phosphate. D-Glyceraldehyde 3-phosphate + Orthophosphate + NAD+ <=> 3-Phospho-D-glyceroyl phosphate + NADH + H+ (R01061, EC 1.2.1.12). Catalysed by glyceraldehyde 3-phosphate dehydrogenase (phosphorylating): HU773_019545, gap (HU773_021805).
Step 4: D-Glyceraldehyde 3-phosphate <=> Glycerone phosphate (R01015, EC 5.3.1.1). Catalysed by triosephosphate isomerase (TIM): tpiA (HU773_004650).
Step 5: D-Glyceraldehyde 3-phosphate + Glycerone phosphate <=> D-Fructose 1,6-bisphosphate. D-Fructose 1,6-bisphosphate <=> Glycerone phosphate + D-Glyceraldehyde 3-phosphate (R01068, EC 4.1.2.13). Catalysed by fructose-bisphosphate aldolase, class II: fba (HU773_026055).
Step 6: D-Fructose 1,6-bisphosphate <=> D-Fructose 6-phosphate. D-Fructose 1,6-bisphosphate + H2O <=> D-Fructose 6-phosphate + Orthophosphate (R00762, EC 3.1.3.11). Catalysed by fructose-1,6-bisphosphatase I: HU773_002470.
Step 7: D-Fructose 6-phosphate + D-Glyceraldehyde 3-phosphate <=> D-Erythrose 4-phosphate + D-Xylulose 5-phosphate. Reaction R01067 (tkt), as in step 8 of reaction sequence 1.
Step 8: D-Erythrose 4-phosphate + Glycerone phosphate <=> Sedoheptulose 1,7-bisphosphate. Sedoheptulose 1,7-bisphosphate <=> Glycerone phosphate + D-Erythrose 4-phosphate (R01829, EC 4.1.2.13). Catalysed by fructose-bisphosphate aldolase, class II: fba.
Step 9: From the product of step 7: D-Erythrose 4-phosphate + D-Fructose 6-phosphate <=> Sedoheptulose 7-phosphate + D-Glyceraldehyde 3-phosphate. Reaction R08575 (tal), as in step 7 of reaction sequence 1.
Step 10: From the product of step 8: Sedoheptulose 1,7-bisphosphate <=> Sedoheptulose 7-phosphate. Reaction R01845. No gene is listed for this step.
Step 11: Sedoheptulose 7-phosphate + D-Glyceraldehyde 3-phosphate <=> D-Ribose 5-phosphate + D-Xylulose 5-phosphate. Reaction R01641 (tkt), as in step 6 of reaction sequence 1.
Step 12: D-Ribose 5-phosphate <=> D-Ribulose 5-phosphate. Reaction R01056 (rpiA, rpiB), as in step 5 of reaction sequence 1.
Step 13: From the product of step 11: D-Xylulose 5-phosphate <=> D-Ribulose 5-phosphate. Reaction R01529 (rpe), as in step 4 of reaction sequence 1.
Step 14: D-Ribulose 5-phosphate <=> D-Ribulose 1,5-bisphosphate. Reaction R01523. No gene is listed for this step.

Reaction sequence 13 (genes listed for only part of it):
Step 1: Acetyl-CoA <=> Pyruvate. Reaction R01196 or R10866. No gene is listed for this step.
Step 2: Pyruvate <=> Phosphoenolpyruvate. ATP + Pyruvate + H2O <=> AMP + Phosphoenolpyruvate + Orthophosphate (R00199, EC 2.7.9.2). Catalysed by pyruvate, water dikinase: ppsA (HU773_020065).
Step 3: Phosphoenolpyruvate <=> Oxaloacetate. Orthophosphate + Oxaloacetate <=> H2O + Phosphoenolpyruvate + CO2 (R00345, EC 4.1.1.31). Catalysed by phosphoenolpyruvate carboxylase: ppc (HU773_006545).
* Alternative to steps 2-3: Pyruvate <=> Oxaloacetate. ATP + Pyruvate + HCO3- <=> ADP + Orthophosphate + Oxaloacetate (R00344, EC 6.4.1.1). Catalysed by pyruvate carboxylase subunit A: HU773_000675; pyruvate carboxylase subunit B: oadA (HU773_000670).
Step 4: Oxaloacetate <=> (S)-Malate. Reaction R00342. No gene is listed for this step.
Step 5: (S)-Malate <=> Fumarate. Reaction R01082 (HU773_021745, HU773_009805, HU773_023460), as in step 7 of reaction sequence 4.
Step 6: Fumarate <=> Succinate. Reaction R02164 (sdhA, HU773_008825, sdhC, sdhD), as in step 6 of reaction sequence 4.
Step 7: Succinate <=> Succinyl-CoA. ATP + Succinate + CoA <=> ADP + Orthophosphate + Succinyl-CoA (R00405, EC 6.2.1.5). Catalysed by succinyl-CoA synthetase alpha subunit: sucD (HU773_008850); succinyl-CoA synthetase beta subunit: sucC (HU773_008845).
Step 8: Succinyl-CoA <=> 2-Oxoglutarate. Reaction R01197. No gene is listed for this step.
Step 9: 2-Oxoglutarate <=> Isocitrate. Isocitrate + NADP+ <=> 2-Oxoglutarate + CO2 + NADPH + H+ (R00267, EC 1.1.1.42). Catalysed by isocitrate dehydrogenase: icd (HU773_016365), HU773_016370.
Step 10: Isocitrate <=> cis-Aconitate. Isocitrate <=> cis-Aconitate + H2O (R01900, EC 4.2.1.3). Catalysed by aconitate hydratase 2 / 2-methylisocitrate dehydratase: acnB; aconitate hydratase A / 2-methylisocitrate dehydratase: acnA.
Step 11: cis-Aconitate <=> Citrate. Citrate <=> cis-Aconitate + H2O (R01325, EC 4.2.1.3). Catalysed by aconitate hydratase 2 / 2-methylisocitrate dehydratase: acnB; aconitate hydratase A / 2-methylisocitrate dehydratase: acnA.
Step 12: Citrate <=> (3S)-Citryl-CoA. Reaction R01322. No gene is listed for this step.
Step 13: (3S)-Citryl-CoA <=> Oxaloacetate + Acetyl-CoA. Reaction R00354. No gene is listed for this step.

Reaction sequence 14 (genes listed for only part of it):
Step 1: L-Lysine <=> D-Lysine (R00460, EC 5.1.1.10). Catalysed by amino-acid racemase: HU773_013030; amino-acid racemase: alr (HU773_026040).
Step 2: D-Lysine <=> 6-Amino-2-oxohexanoate. Reaction R13034. No gene is listed for this step.
Step 3: 6-Amino-2-oxohexanoate => Delta1-Piperideine-2-carboxylate. 6-Amino-2-oxohexanoate <=> Delta1-Piperideine-2-carboxylate + H2O (R04175). Non-enzymatic.
Step 4: Delta1-Piperideine-2-carboxylate <=> L-Pipecolate. L-Pipecolate + NADP+ <=> Delta1-Piperideine-2-carboxylate + NADPH + H+ (R02203, EC 1.5.1.21). Catalysed by delta1-piperideine-2-carboxylate reductase: HU773_014590.
Step 5: L-Pipecolate <=> (S)-2,3,4,5-Tetrahydropyridine-2-carboxylate. (S)-2,3,4,5-Tetrahydropyridine-2-carboxylate <=> L-Pipecolate (R08414). Catalysed by L-pipecolate oxidase: HU773_003460.
Step 6: (S)-2,3,4,5-Tetrahydropyridine-2-carboxylate => L-2-Aminoadipate 6-semialdehyde. Reaction R02317. No gene is listed for this step.
Step 7: L-2-Aminoadipate 6-semialdehyde <=> L-2-Aminoadipate (R13037). Catalysed by L-aminoadipate-semialdehyde dehydrogenase: HU773_003455.
Step 8: L-2-Aminoadipate <=> 2-Oxoadipate. L-2-Aminoadipate + 2-Oxoglutarate <=> 2-Oxoadipate + L-Glutamate (R01939, EC 2.6.1.39). Catalysed by 2-aminoadipate transaminase: HU773_005825.
Step 9: 2-Oxoadipate <=> (R)-2-Hydroxyglutarate. 2-Oxoadipate + Oxygen <=> (R)-2-Hydroxyglutarate + CO2 (R13011, EC 1.13.11.93). Catalysed by 2-oxoadipate dioxygenase/decarboxylase: HU773_016045.
Step 10: (R)-2-Hydroxyglutarate <=> 2-Oxoglutarate. Reaction R13036. No gene is listed for this step.
Step 11: 2-Oxoglutarate <=> Succinate. Reaction R12216. No gene is listed for this step.

Reaction sequence 15 (genes listed for only part of it):
Step 1: Glycine <=> L-Serine. 5,10-Methylenetetrahydrofolate + Glycine + H2O <=> Tetrahydrofolate + L-Serine (R00945, EC 2.1.2.1). Catalysed by glycine hydroxymethyltransferase: HU773_024130, HU773_025815.
Step 2: L-Serine <=> Hydroxypyruvate. Reaction R00588. No gene is listed for this step.
Step 3: Hydroxypyruvate <=> D-Glycerate. D-Glycerate + NAD+ <=> Hydroxypyruvate + NADH + H+ (R01388, EC 1.1.1.29, 1.1.1.81). Catalysed by glycerate dehydrogenase: HU773_023250; glyoxylate/hydroxypyruvate/2-ketogluconate reductase: HU773_022950.
Step 4: D-Glycerate <=> 2-Phospho-D-glycerate. D-Glycerate + ATP <=> 2-Phospho-D-glycerate + ADP (R08572, EC 2.7.1.165). Catalysed by glycerate 2-kinase: HU773_013020; glycerate 2-kinase: HU773_008715.

This pathway is Microbial metabolism in diverse environments - Pseudomonas shahriarae.
KEGG pathway pshh01120
Class: Pathway map
